Gut microbiome atlas model msp_0040: One carbon pool by folate
Organism: Bacteroides massiliensis (metagenomic species pangenome msp_0040)
18 reactions.
The model file names no subsystems; reactions are grouped by the subsystem or pathway that their identifiers have in BiGG, VMH, KEGG or MetaCyc, so a group may be only a fragment of its pathway.

1. 5,6,7,8-Tetrahydrofolate:NAD+ oxidoreductase, EC 1.5.1.3
   NADH + H+ + Dihydrofolate → NAD + Tetrahydrofolate  (cytosol)

2. Formate:tetrahydrofolate ligase (ADP-forming), EC 3.5.4.9, 6.3.4.3
   ATP + Formate + Tetrahydrofolate → ADP + Phosphate + 10-Formyltetrahydrofolate  (cytosol)

3. 10-formyltetrahydrofolate:NADP+ oxidoreductase, EC 1.5.1.6
   H2O + NADP + 10-Formyltetrahydrofolate → NADPH + CO2 + H+ + Tetrahydrofolate  (cytosol)

4. dihydrofolate reductase, EC 1.5.1.3
   2 NADP + Tetrahydrofolate → 2 NADPH + 2 H+ + Folate  (cytosol)

5. 5,6,7,8-Tetrahydrofolate:NAD+ oxidoreductase, EC 1.5.1.3
   2 NAD + Tetrahydrofolate ⇌ 2 NADH + 2 H+ + Folate  (cytosol)

6. 5,10-Methenyltetrahydrofolate 5-hydrolase(decyclizing), EC 3.5.4.9, 6.3.4.3
   H2O + 5-10-Methenyltetrahydrofolate ⇌ H+ + 10-Formyltetrahydrofolate  (cytosol)

7. 10-Formyltetrahydrofolate:L-methionyl-tRNA N-formyltransferase, EC 2.1.2.9
   10-Formyltetrahydrofolate + L-Methionyl-tRNA → H+ + Tetrahydrofolate + N-Formylmethionyl-tRNA  (cytosol)

8. 5,6,7,8-Tetrahydrofolate:NADP+ oxidoreductase, EC 1.5.1.3
   NADPH + H+ + Dihydrofolate → NADP + Tetrahydrofolate  (cytosol)

9. 5,10-methylenetetrahydrofolate:NADP+ oxidoreductase, EC 1.5.1.5
   NADP + 5-10-Methylenetetrahydrofolate ⇌ NADPH + 5-10-Methenyltetrahydrofolate  (cytosol)

10. S-Aminomethyldihydrolipoylprotein:(6S)-tetrahydrofolate, EC 2.1.2.10
   H2O + 5-10-Methenyltetrahydrofolate ⇌ H+ + 5-Formyltetrahydrofolate  (cytosol)

11. 5-Formyltetrahydrofolate cyclo-ligase (ADP-forming), EC 6.3.3.2
   ATP + 5-Formyltetrahydrofolate → ADP + Phosphate + 5-10-Methenyltetrahydrofolate  (cytosol)

12. rxn03005, EC 2.1.2.2
   H2O + 5-10-Methenyltetrahydrofolate + GAR → 2 H+ + Tetrahydrofolate + N-Formyl-GAR  (cytosol)

13. 5-Formyltetrahydrofolate:L-glutamate N-formiminotransferase, EC 2.1.2.5
   L-Glutamate + 5-Formyltetrahydrofolate → H+ + Tetrahydrofolate + N-Formyl-L-glutamate  (cytosol)

14. 5-methyltetrahydrofolate:NADP+ oxidoreductase, EC 1.5.1.20, 1.7.99.5
   NADPH + H+ + 5-10-Methylenetetrahydrofolate → NADP + 5-Methyltetrahydrofolate  (cytosol)

15. Dihydrofolate:NAD+ oxidoreductase, EC 1.5.1.3
   NAD + Dihydrofolate → NADH + H+ + Folate  (cytosol)

16. Dihydrofolate:NADP+ oxidoreductase, EC 1.5.1.3
   NADP + Dihydrofolate → NADPH + H+ + Folate  (cytosol)

17. 5-Formiminotetrahydrofolate ammonia-lyase (cyclizing), EC 4.3.1.4
   2 H+ + 5-Formiminotetrahydrofolate → NH3 + 5-10-Methenyltetrahydrofolate  (cytosol)

18. 5-methyltetrahydrofolate:NAD+ oxidoreductase, EC 1.5.1.20
   NADH + H+ + 5-10-Methylenetetrahydrofolate → NAD + 5-Methyltetrahydrofolate  (cytosol)